Pathway: Microbial metabolism in diverse environments - Lacipirellula limnantheis (part 1 of 2)
KEGG pathway llh01120
Organism: Lacipirellula limnantheis (Prokaryotes > Bacteria > Planctomycetota > Lacipirellula)
Genes are placed on KEGG's reference pathway by orthology. The organism may not use every step.
Class: Pathway map

Pentose phosphate pathway (Pentose phosphate cycle) (module M00004, complete in this genome):
1. beta-D-Glucose 6-phosphate <=> D-Glucono-1,5-lactone 6-phosphate. beta-D-Glucose 6-phosphate + NADP+ <=> D-Glucono-1,5-lactone 6-phosphate + NADPH + H+ (R02736, EC 1.1.1.363, 1.1.1.49). Catalysed by glucose-6-phosphate 1-dehydrogenase: zwf_1 (I41_33110), zwf_2 (I41_41980). Alternatively: beta-D-Glucose 6-phosphate + NAD+ <=> D-Glucono-1,5-lactone 6-phosphate + NADH + H+ (R10907, EC 1.1.1.363). Catalysed by glucose-6-phosphate 1-dehydrogenase: zwf_1, zwf_2.
2. D-Glucono-1,5-lactone 6-phosphate <=> 6-Phospho-D-gluconate. D-Glucono-1,5-lactone 6-phosphate + H2O <=> 6-Phospho-D-gluconate (R02035, EC 3.1.1.31). Catalysed by 6-phosphogluconolactonase: pgl_1 (I41_22960), pgl_2 (I41_33800).
3. 6-Phospho-D-gluconate <=> D-Ribulose 5-phosphate. 6-Phospho-D-gluconate + NADP+ <=> D-Ribulose 5-phosphate + CO2 + NADPH + H+ (R01528, EC 1.1.1.44). Catalysed by 6-phosphogluconate dehydrogenase: gndA_1 (I41_33100), gndA_2 (I41_41970). Alternatively: 6-Phospho-D-gluconate + NAD+ <=> D-Ribulose 5-phosphate + CO2 + NADH + H+ (R10221, EC 1.1.1.343). Catalysed by 6-phosphogluconate dehydrogenase: gndA_1, gndA_2.
4. D-Ribulose 5-phosphate <=> D-Xylulose 5-phosphate (R01529, EC 5.1.3.1). Catalysed by ribulose-phosphate 3-epimerase: rpe_1 (I41_03860), rpe_2 (I41_21810).
5. From the product of step 3: D-Ribulose 5-phosphate <=> D-Ribose 5-phosphate. D-Ribose 5-phosphate <=> D-Ribulose 5-phosphate (R01056, EC 5.3.1.6). Catalysed by ribose 5-phosphate isomerase B: rpiB_1 (I41_14900), rpiB_2 (I41_16000).
6. D-Ribose 5-phosphate + D-Xylulose 5-phosphate <=> Sedoheptulose 7-phosphate + D-Glyceraldehyde 3-phosphate. Sedoheptulose 7-phosphate + D-Glyceraldehyde 3-phosphate <=> D-Ribose 5-phosphate + D-Xylulose 5-phosphate (R01641, EC 2.2.1.1). Catalysed by transketolase: tkt (I41_30980).
7. Sedoheptulose 7-phosphate + D-Glyceraldehyde 3-phosphate <=> D-Erythrose 4-phosphate + D-Fructose 6-phosphate (R08575, EC 2.2.1.2). Catalysed by transaldolase: tal (I41_10870).
8. D-Erythrose 4-phosphate + D-Xylulose 5-phosphate <=> D-Fructose 6-phosphate + D-Glyceraldehyde 3-phosphate. D-Fructose 6-phosphate + D-Glyceraldehyde 3-phosphate <=> D-Erythrose 4-phosphate + D-Xylulose 5-phosphate (R01067, EC 2.2.1.1). Catalysed by transketolase: tkt.
9. D-Fructose 6-phosphate <=> alpha-D-Glucose 6-phosphate. alpha-D-Glucose 6-phosphate <=> D-Fructose 6-phosphate (R13199, EC 5.3.1.9). Catalysed by glucose-6-phosphate isomerase: pgi (I41_50740).
10. alpha-D-Glucose 6-phosphate <=> beta-D-Glucose 6-phosphate (R02739, EC 5.3.1.9). Catalysed by glucose-6-phosphate isomerase: pgi.

Methylcitrate cycle (module M00982, complete in this genome):
1. Oxaloacetate + Propanoyl-CoA <=> 2-Methylcitrate. 2-Methylcitrate + CoA <=> Propanoyl-CoA + Oxaloacetate + H2O (R00931, EC 2.3.3.5). Catalysed by 2-methylcitrate synthase: prpC (I41_50490).
2. 2-Methylcitrate <=> 2-Methyl-trans-aconitate. Reaction R11263. No gene is listed for this step.
3. 2-Methyl-trans-aconitate <=> (Z)-But-2-ene-1,2,3-tricarboxylate. Reaction R11264. No gene is listed for this step.
Alternative to steps 2-3: 2-Methylcitrate <=> (Z)-But-2-ene-1,2,3-tricarboxylate. 2-Methylcitrate <=> (Z)-But-2-ene-1,2,3-tricarboxylate + H2O (R04424, EC 4.2.1.79). Catalysed by 2-methylcitrate dehydratase: prpD (I41_50480).
4. (Z)-But-2-ene-1,2,3-tricarboxylate <=> (2S,3R)-3-Hydroxybutane-1,2,3-tricarboxylate. (2S,3R)-3-Hydroxybutane-1,2,3-tricarboxylate <=> (Z)-But-2-ene-1,2,3-tricarboxylate + H2O (R04425, EC 4.2.1.99). Catalysed by aconitate hydratase A / 2-methylisocitrate dehydratase: acn (I41_41610).
5. (2S,3R)-3-Hydroxybutane-1,2,3-tricarboxylate <=> Succinate. (2S,3R)-3-Hydroxybutane-1,2,3-tricarboxylate <=> Pyruvate + Succinate (R00409, EC 4.1.3.30). Catalysed by methylisocitrate lyase: prpB (I41_50500).
6. Succinate <=> Fumarate. Quinone + Succinate <=> Hydroquinone + Fumarate (R02164, EC 1.3.5.1). Catalysed by succinate dehydrogenase flavoprotein subunit: frdA (I41_03340); succinate dehydrogenase iron-sulfur subunit: frdB (I41_03310); succinate dehydrogenase cytochrome b subunit: sdhC (I41_03350).
7. Fumarate <=> (S)-Malate. (S)-Malate <=> Fumarate + H2O (R01082, EC 4.2.1.2). Catalysed by fumarate hydratase, class II: fumC_1 (I41_03660), fumC_2 (I41_34540).
8. (S)-Malate <=> Oxaloacetate. (S)-Malate + NAD+ <=> Oxaloacetate + NADH + H+ (R00342, EC 1.1.1.37). Catalysed by malate dehydrogenase: mdh (I41_34820).

Assimilatory sulfate reduction, sulfate => H2S (module M00176, complete in this genome):
1. Sulfate <=> Adenylyl sulfate. ATP + Sulfate <=> Diphosphate + Adenylyl sulfate (R00529, EC 2.7.7.4). Catalysed by bifunctional enzyme CysN/CysC: cysNC (I41_02700); sulfate adenylyltransferase subunit 2: cysD (I41_02710); sulfate adenylyltransferase: sat (I41_15280).
2. Adenylyl sulfate <=> 3'-Phosphoadenylyl sulfate. ATP + Adenylyl sulfate <=> ADP + 3'-Phosphoadenylyl sulfate (R00509, EC 2.7.1.25). Catalysed by adenylylsulfate kinase: cysC (I41_46430); bifunctional enzyme CysN/CysC: cysNC.
3. 3'-Phosphoadenylyl sulfate <=> Sulfite. Thioredoxin + 3'-Phosphoadenylyl sulfate <=> Thioredoxin disulfide + Sulfite + Adenosine 3',5'-bisphosphate (R02021, EC 1.8.4.8). Catalysed by phosphoadenosine phosphosulfate reductase: cysH (I41_02650).
4. Sulfite <=> Hydrogen sulfide. Hydrogen sulfide + 6 Oxidized ferredoxin + 3 H2O <=> Sulfite + 6 Reduced ferredoxin + 6 H+ (R00859, EC 1.8.7.1). Catalysed by sulfite reductase (ferredoxin): sir (I41_00830).

Reductive citrate cycle (Arnon-Buchanan cycle) (module M00173, partly present):
1. Acetyl-CoA <=> Pyruvate. 2 Reduced ferredoxin + Acetyl-CoA + CO2 + 2 H+ <=> 2 Oxidized ferredoxin + Pyruvate + CoA (R01196, EC 1.2.7.1, 1.2.7.11). Catalysed by 2-oxoglutarate/2-oxoacid ferredoxin oxidoreductase subunit alpha: korA (I41_00680); 2-oxoglutarate/2-oxoacid ferredoxin oxidoreductase subunit beta: korB (I41_00670); pyruvate-ferredoxin/flavodoxin oxidoreductase: nifJ (I41_39090). Alternatively: Pyruvate + CoA + Oxidized flavodoxin <=> Acetyl-CoA + CO2 + Reduced flavodoxin (R10866, EC 1.2.8.1). Catalysed by pyruvate-ferredoxin/flavodoxin oxidoreductase: nifJ.
2. Pyruvate <=> Phosphoenolpyruvate. ATP + Pyruvate + Orthophosphate <=> AMP + Phosphoenolpyruvate + Diphosphate (R00206, EC 2.7.9.1). Catalysed by pyruvate, orthophosphate dikinase: ppdK_1 (I41_12810), ppdK_2 (I41_49120).
3. Phosphoenolpyruvate <=> Oxaloacetate. Orthophosphate + Oxaloacetate <=> H2O + Phosphoenolpyruvate + CO2 (R00345, EC 4.1.1.31). Catalysed by phosphoenolpyruvate carboxylase: ppc (I41_16140).
Alternative to steps 2-3: Pyruvate <=> Oxaloacetate. ATP + Pyruvate + HCO3- <=> ADP + Orthophosphate + Oxaloacetate (R00344, EC 6.4.1.1). Catalysed by pyruvate carboxylase: cfiB (I41_14920).
4. Oxaloacetate <=> (S)-Malate. Reaction R00342 (mdh), as in step 8 of module M00982.
5. (S)-Malate <=> Fumarate. Reaction R01082 (fumC_1, fumC_2), as in step 7 of module M00982.
6. Fumarate <=> Succinate. Reaction R02164 (frdA, frdB, sdhC), as in step 6 of module M00982.
7. Succinate <=> Succinyl-CoA. ATP + Succinate + CoA <=> ADP + Orthophosphate + Succinyl-CoA (R00405, EC 6.2.1.5). Catalysed by succinyl-CoA synthetase alpha subunit: sucD (I41_22700); succinyl-CoA synthetase beta subunit: sucC (I41_22690).
8. Succinyl-CoA <=> 2-Oxoglutarate. 2 Reduced ferredoxin + Succinyl-CoA + CO2 + 2 H+ <=> 2 Oxidized ferredoxin + 2-Oxoglutarate + CoA (R01197, EC 1.2.7.11, 1.2.7.3). Catalysed by 2-oxoglutarate/2-oxoacid ferredoxin oxidoreductase subunit alpha: korA; 2-oxoglutarate/2-oxoacid ferredoxin oxidoreductase subunit beta: korB.
9. 2-Oxoglutarate <=> Isocitrate. Isocitrate + NADP+ <=> 2-Oxoglutarate + CO2 + NADPH + H+ (R00267, EC 1.1.1.42). Catalysed by isocitrate dehydrogenase: icd (I41_17780).
10. Isocitrate <=> cis-Aconitate. Isocitrate <=> cis-Aconitate + H2O (R01900, EC 4.2.1.3). Catalysed by aconitate hydratase A / 2-methylisocitrate dehydratase: acn.
11. cis-Aconitate <=> Citrate. Citrate <=> cis-Aconitate + H2O (R01325, EC 4.2.1.3). Catalysed by aconitate hydratase A / 2-methylisocitrate dehydratase: acn.
12. Citrate <=> (3S)-Citryl-CoA. Reaction R01322. No gene is listed for this step.
13. (3S)-Citryl-CoA <=> Oxaloacetate + Acetyl-CoA. Reaction R00354. No gene is listed for this step.

Reductive pentose phosphate cycle (Calvin cycle) (module M00165, partly present):
1. CO2 + D-Ribulose 1,5-bisphosphate <=> 3-Phospho-D-glycerate. Reaction R00024. No gene is listed for this step.
2. 3-Phospho-D-glycerate <=> 3-Phospho-D-glyceroyl phosphate. ATP + 3-Phospho-D-glycerate <=> ADP + 3-Phospho-D-glyceroyl phosphate (R01512, EC 2.7.2.3). Catalysed by phosphoglycerate kinase: pgk_tpi (I41_14220).
3. 3-Phospho-D-glyceroyl phosphate <=> D-Glyceraldehyde 3-phosphate. D-Glyceraldehyde 3-phosphate + Orthophosphate + NAD+ <=> 3-Phospho-D-glyceroyl phosphate + NADH + H+ (R01061, EC 1.2.1.12). Catalysed by glyceraldehyde 3-phosphate dehydrogenase (phosphorylating): gapA (I41_10650).
4. D-Glyceraldehyde 3-phosphate <=> Glycerone phosphate (R01015, EC 5.3.1.1). Catalysed by triosephosphate isomerase (TIM): I41_19030.
5. D-Glyceraldehyde 3-phosphate + Glycerone phosphate <=> D-Fructose 1,6-bisphosphate. D-Fructose 1,6-bisphosphate <=> Glycerone phosphate + D-Glyceraldehyde 3-phosphate (R01068, EC 4.1.2.13). Catalysed by fructose-bisphosphate aldolase, class II: fda (I41_54300).
6. D-Fructose 1,6-bisphosphate <=> D-Fructose 6-phosphate. Reaction R00762. No gene is listed for this step.
7. D-Fructose 6-phosphate + D-Glyceraldehyde 3-phosphate <=> D-Erythrose 4-phosphate + D-Xylulose 5-phosphate. Reaction R01067 (tkt), as in step 8 of module M00004.
8. D-Erythrose 4-phosphate + Glycerone phosphate <=> Sedoheptulose 1,7-bisphosphate. Sedoheptulose 1,7-bisphosphate <=> Glycerone phosphate + D-Erythrose 4-phosphate (R01829, EC 4.1.2.13). Catalysed by fructose-bisphosphate aldolase, class II: fda.
9. From the product of step 7: D-Erythrose 4-phosphate + D-Fructose 6-phosphate <=> Sedoheptulose 7-phosphate + D-Glyceraldehyde 3-phosphate. Reaction R08575 (tal), as in step 7 of module M00004.
10. From the product of step 8: Sedoheptulose 1,7-bisphosphate <=> Sedoheptulose 7-phosphate. Reaction R01845. No gene is listed for this step.
11. Sedoheptulose 7-phosphate + D-Glyceraldehyde 3-phosphate <=> D-Ribose 5-phosphate + D-Xylulose 5-phosphate. Reaction R01641 (tkt), as in step 6 of module M00004.
12. D-Ribose 5-phosphate <=> D-Ribulose 5-phosphate. Reaction R01056 (rpiB_1, rpiB_2), as in step 5 of module M00004.
13. From the product of step 11: D-Xylulose 5-phosphate <=> D-Ribulose 5-phosphate. Reaction R01529 (rpe_1, rpe_2), as in step 4 of module M00004.
14. D-Ribulose 5-phosphate <=> D-Ribulose 1,5-bisphosphate. Reaction R01523. No gene is listed for this step.

Formaldehyde assimilation, serine pathway (module M00346, partly present):
1. Glycine <=> L-Serine. 5,10-Methylenetetrahydrofolate + Glycine + H2O <=> Tetrahydrofolate + L-Serine (R00945, EC 2.1.2.1). Catalysed by glycine hydroxymethyltransferase: glyA (I41_51190).
2. L-Serine <=> Hydroxypyruvate. L-Serine + Glyoxylate <=> Hydroxypyruvate + Glycine (R00588, EC 2.6.1.45). Catalysed by alanine-glyoxylate transaminase / serine-glyoxylate transaminase / serine-pyruvate transaminase: pucG (I41_14120).
3. Hydroxypyruvate <=> D-Glycerate. Reaction R01388. No gene is listed for this step.
4. D-Glycerate <=> 2-Phospho-D-glycerate. D-Glycerate + ATP <=> 2-Phospho-D-glycerate + ADP (R08572, EC 2.7.1.165). Catalysed by glycerate 2-kinase: ttuD (I41_16650).
5. 2-Phospho-D-glycerate <=> Phosphoenolpyruvate. 2-Phospho-D-glycerate <=> Phosphoenolpyruvate + H2O (R00658, EC 4.2.1.11). Catalysed by enolase 1/2/3: eno (I41_42790).
6. Phosphoenolpyruvate <=> Oxaloacetate. Reaction R00345 (ppc), as in step 3 of module M00173.
7. Oxaloacetate <=> (S)-Malate. Reaction R00342 (mdh), as in step 8 of module M00982.
8. (S)-Malate <=> L-Malyl-CoA. Reaction R01256. No gene is listed for this step.
9. L-Malyl-CoA <=> Glyoxylate. Reaction R00473. No gene is listed for this step.
10. Glyoxylate <=> Glycine. Reaction R00588 (pucG), as in step 2 of module M00346.

Semi-phosphorylative Entner-Doudoroff pathway, gluconate => glycerate-3P (module M00308, partly present):
1. D-Gluconic acid <=> 2-Dehydro-3-deoxy-D-gluconate. Reaction R01538. No gene is listed for this step.
2. 2-Dehydro-3-deoxy-D-gluconate <=> 2-Dehydro-3-deoxy-6-phospho-D-gluconate. ATP + 2-Dehydro-3-deoxy-D-gluconate <=> ADP + 2-Dehydro-3-deoxy-6-phospho-D-gluconate (R01541, EC 2.7.1.45). Catalysed by 2-dehydro-3-deoxygluconokinase: kdgK_1 (I41_39520), kdgK_2 (I41_40470).
3. 2-Dehydro-3-deoxy-6-phospho-D-gluconate <=> D-Glyceraldehyde 3-phosphate + Pyruvate (R05605, EC 4.1.2.14). Catalysed by 2-dehydro-3-deoxyphosphogluconate aldolase / (4S)-4-hydroxy-2-oxoglutarate aldolase: kdgA (I41_39110).
4. D-Glyceraldehyde 3-phosphate <=> 3-Phospho-D-glyceroyl phosphate. Reaction R01061 (gapA), as in step 3 of module M00165.
5. 3-Phospho-D-glyceroyl phosphate <=> 3-Phospho-D-glycerate. Reaction R01512 (pgk_tpi), as in step 2 of module M00165.

Formaldehyde assimilation, ribulose monophosphate pathway (module M00345, partly present):
1. D-Ribulose 5-phosphate + Formaldehyde <=> D-arabino-Hex-3-ulose 6-phosphate (R05338, EC 4.1.2.43). Catalysed by 3-hexulose-6-phosphate synthase: hxlA (I41_22210).
2. D-arabino-Hex-3-ulose 6-phosphate <=> D-Fructose 6-phosphate. Reaction R05339. No gene is listed for this step.
3. D-Fructose 6-phosphate <=> D-Fructose 1,6-bisphosphate. ATP + D-Fructose 6-phosphate <=> ADP + D-Fructose 1,6-bisphosphate (R00756, EC 2.7.1.11). Catalysed by 6-phosphofructokinase 1: pfkA1_1 (I41_02370); ATP-dependent phosphofructokinase / diphosphate-dependent phosphofructokinase: pfkA1_2 (I41_14140), pfkA (I41_42060).
4. D-Fructose 1,6-bisphosphate <=> D-Glyceraldehyde 3-phosphate. Reaction R01068 (fda), as in step 5 of module M00165.

Dissimilatory nitrate reduction, nitrate => ammonia (module M00530, partly present):
1. Nitrate <=> Nitrite. Nitrite + Acceptor + H2O <=> Nitrate + Reduced acceptor (R00798, EC 1.7.99.-). Catalysed by assimilatory nitrate reductase catalytic subunit: nasC (I41_09510).
2. Nitrite <=> Ammonia. Ammonia + 2 H2O + 6 Ferricytochrome c <=> Nitrite + 6 Ferrocytochrome c + 6 H+ (R05712, EC 1.7.2.2). Catalysed by nitrite reductase (cytochrome c-552): nrfA (I41_09450); cytochrome c nitrite reductase small subunit: nrfH (I41_09460).

Further reactions:
Acetyl-CoA <=> Malonyl-CoA. ATP + Acetyl-CoA + HCO3- <=> ADP + Orthophosphate + Malonyl-CoA (R00742, EC 6.4.1.2). Catalysed by acetyl-CoA carboxylase, biotin carboxylase subunit: accC (I41_42070); acetyl-CoA carboxylase carboxyl transferase subunit alpha: accA (I41_40830); acetyl-CoA carboxylase carboxyl transferase subunit beta: accD (I41_03840); acetyl-CoA carboxylase biotin carboxyl carrier protein: accB (I41_42080).
3-Hydroxypropionyl-CoA <=> Propenoyl-CoA. 3-Hydroxypropionyl-CoA <=> Propenoyl-CoA + H2O (R03045, EC 4.2.1.17). Catalysed by 3-hydroxyacyl-CoA dehydrogenase / enoyl-CoA hydratase / 3-hydroxybutyryl-CoA epimerase / enoyl-CoA isomerase: fadB (I41_00300).
Propenoyl-CoA <=> Propanoyl-CoA. Propanoyl-CoA + NADP+ <=> Propenoyl-CoA + NADPH + H+ (R00919, EC 1.3.1.-). Catalysed by acrylyl-CoA reductase (NADPH): acuI (I41_00430).
(S)-Methylmalonyl-CoA <=> (R)-Methylmalonyl-CoA. (R)-Methylmalonyl-CoA <=> (S)-Methylmalonyl-CoA (R02765, EC 5.1.99.1). Catalysed by methylmalonyl-CoA/ethylmalonyl-CoA epimerase: I41_49060.
(R)-Methylmalonyl-CoA <=> Succinyl-CoA (R00833, EC 5.4.99.2). Catalysed by methylmalonyl-CoA mutase, N-terminal domain: scpA_3 (I41_49050); methylmalonyl-CoA mutase, C-terminal domain: scpA_2 (I41_49030).
Crotonoyl-CoA <=> (S)-3-Hydroxybutanoyl-CoA. (S)-3-Hydroxybutanoyl-CoA <=> Crotonoyl-CoA + H2O (R03026, EC 4.2.1.17). Catalysed by 3-hydroxyacyl-CoA dehydrogenase / enoyl-CoA hydratase / 3-hydroxybutyryl-CoA epimerase / enoyl-CoA isomerase: fadB.
(S)-3-Hydroxybutanoyl-CoA <=> Acetoacetyl-CoA. (S)-3-Hydroxybutanoyl-CoA + NAD+ <=> Acetoacetyl-CoA + NADH + H+ (R01975, EC 1.1.1.35). Catalysed by 3-hydroxyacyl-CoA dehydrogenase / enoyl-CoA hydratase / 3-hydroxybutyryl-CoA epimerase / enoyl-CoA isomerase: fadB.
Acetoacetyl-CoA <=> Acetyl-CoA. 2 Acetyl-CoA <=> CoA + Acetoacetyl-CoA (R00238, EC 2.3.1.16). Catalysed by acetyl-CoA acyltransferase: fadA (I41_00290).
(2S)-Ethylmalonyl-CoA <=> (2R)-Ethylmalonyl-CoA (R09979, EC 5.1.99.1). Catalysed by methylmalonyl-CoA/ethylmalonyl-CoA epimerase: I41_49060.
Oxaloacetate + Acetyl-CoA <=> Citrate. Citrate + CoA <=> Acetyl-CoA + H2O + Oxaloacetate (R00351, EC 2.3.3.1, 2.3.3.5). Catalysed by citrate synthase: gltA2 (I41_06210); 2-methylcitrate synthase: prpC.
Isocitrate <=> Oxalosuccinate. Isocitrate + NADP+ <=> Oxalosuccinate + NADPH + H+ (R01899, EC 1.1.1.42). Catalysed by isocitrate dehydrogenase: icd.
Oxalosuccinate <=> 2-Oxoglutarate. Oxalosuccinate <=> 2-Oxoglutarate + CO2 (R00268, EC 1.1.1.42). Catalysed by isocitrate dehydrogenase: icd.
2-Oxoglutarate <=> L-Glutamate. L-Glutamate + NADP+ + H2O <=> 2-Oxoglutarate + Ammonia + NADPH + H+ (R00248, EC 1.4.1.13, 1.4.1.3). Catalysed by glutamate dehydrogenase (NAD(P)+): gdhA (I41_35090); glutamate synthase (NADPH) large chain: gltB_1 (I41_02160); glutamate synthase (NADPH) small chain: gltB_2 (I41_02180).
5-Aminopentanoate <=> 5-Oxopentanoate. 5-Aminopentanoate + 2-Oxoglutarate <=> 5-Oxopentanoate + L-Glutamate (R02274, EC 2.6.1.48). Catalysed by 4-aminobutyrate aminotransferase / (S)-3-amino-2-methylpropionate transaminase / 5-aminovalerate transaminase: argD_2 (I41_30630), davT_1 (I41_47520).
(S)-2-Hydroxyglutarate <=> 2-Oxoglutarate. (S)-2-Hydroxyglutarate + Quinone <=> 2-Oxoglutarate + Hydroquinone (R12217, EC 1.1.5.13). Catalysed by (S)-2-hydroxyglutarate dehydrogenase: lhgO (I41_13540).
L-2-Aminoadipate 6-semialdehyde <=> L-2-Aminoadipate (R13037). Catalysed by L-aminoadipate-semialdehyde dehydrogenase: gabD (I41_19670).
trans-Cinnamate <=> cis-3-(3-Carboxyethenyl)-3,5-cyclohexadiene-1,2-diol. trans-Cinnamate + Oxygen + NADH + H+ <=> cis-3-(3-Carboxyethenyl)-3,5-cyclohexadiene-1,2-diol + NAD+ (R06783, EC 1.14.12.19). Catalysed by 3-phenylpropionate/trans-cinnamate dioxygenase ferredoxin component: hcaC_1 (I41_29960).
Phenylacetic acid <=> Phenylacetyl-CoA. ATP + Phenylacetic acid + CoA <=> AMP + Diphosphate + Phenylacetyl-CoA (R02539, EC 6.2.1.30). Catalysed by phenylacetate-CoA ligase: I41_46550.
5-Carboxy-2-pentenoyl-CoA <=> (3S)-3-Hydroxyadipyl-CoA. 5-Carboxy-2-pentenoyl-CoA + H2O <=> (3S)-3-Hydroxyadipyl-CoA (R06942, EC 4.2.1.17). Catalysed by 3-hydroxyacyl-CoA dehydrogenase / enoyl-CoA hydratase / 3-hydroxybutyryl-CoA epimerase / enoyl-CoA isomerase: fadB.
(3S)-3-Hydroxyadipyl-CoA <=> 3-Oxoadipyl-CoA. (3S)-3-Hydroxyadipyl-CoA + NAD+ <=> 3-Oxoadipyl-CoA + NADH + H+ (R06941, EC 1.1.1.35). Catalysed by 3-hydroxyacyl-CoA dehydrogenase / enoyl-CoA hydratase / 3-hydroxybutyryl-CoA epimerase / enoyl-CoA isomerase: fadB.
3-Oxoadipyl-CoA <=> Succinyl-CoA. Succinyl-CoA + Acetyl-CoA <=> CoA + 3-Oxoadipyl-CoA (R00829, EC 2.3.1.16). Catalysed by acetyl-CoA acyltransferase: fadA.
CO2 <=> Formylmethanofuran. Formylmethanofuran + 2 Oxidized ferredoxin + H2O <=> Methanofuran + 2 Reduced ferredoxin + CO2 + 2 H+ (R03015, EC 1.2.7.12). Catalysed by formylmethanofuran dehydrogenase subunit A: fhcA (I41_46270); formylmethanofuran dehydrogenase subunit B: fhcB (I41_46250); formylmethanofuran dehydrogenase subunit C: fhcC (I41_46320).
Formylmethanofuran <=> 5-Formyl-5,6,7,8-tetrahydromethanopterin. Formylmethanofuran + 5,6,7,8-Tetrahydromethanopterin <=> Methanofuran + 5-Formyl-5,6,7,8-tetrahydromethanopterin (R03390, EC 2.3.1.101). Catalysed by formylmethanofuran--tetrahydromethanopterin N-formyltransferase: fhcD (I41_05710).
5-Formyl-5,6,7,8-tetrahydromethanopterin <=> 5,10-Methenyltetrahydromethanopterin. 5,10-Methenyltetrahydromethanopterin + H2O <=> 5-Formyl-5,6,7,8-tetrahydromethanopterin + H+ (R03464, EC 3.5.4.27). Catalysed by methenyltetrahydromethanopterin cyclohydrolase: mch (I41_11730).
Acetate <=> Acetyl-CoA. ATP + Acetate + CoA <=> AMP + Diphosphate + Acetyl-CoA (R00235, EC 6.2.1.1). Catalysed by acetyl-CoA synthetase: acsA (I41_14110).
10-Formyltetrahydrofolate <=> 5,10-Methenyltetrahydrofolate. 5,10-Methenyltetrahydrofolate + H2O <=> 10-Formyltetrahydrofolate + H+ (R01655, EC 3.5.4.9). Catalysed by methylenetetrahydrofolate dehydrogenase (NADP+) / methenyltetrahydrofolate cyclohydrolase: folD (I41_00850).
5,10-Methenyltetrahydrofolate <=> 5,10-Methylenetetrahydrofolate. 5,10-Methylenetetrahydrofolate + NADP+ <=> 5,10-Methenyltetrahydrofolate + NADPH (R01220, EC 1.5.1.5). Catalysed by methylenetetrahydrofolate/methylenetetrahydromethanopterin dehydrogenase (NADP+): mtdA (I41_06160); methylenetetrahydrofolate dehydrogenase (NADP+) / methenyltetrahydrofolate cyclohydrolase: folD.
5,10-Methylenetetrahydrofolate <=> 5-Methyltetrahydrofolate. 5-Methyltetrahydrofolate + NAD+ <=> 5,10-Methylenetetrahydrofolate + NADH + H+ (R07168, EC 1.5.1.54). Catalysed by methylenetetrahydrofolate reductase (NADH): metF (I41_46380).
(2R)-O-Phospho-3-sulfolactate <=> (2R)-3-Sulfolactate. (2R)-O-Phospho-3-sulfolactate + H2O <=> (2R)-3-Sulfolactate + Orthophosphate (R05789, EC 3.1.3.71). Catalysed by 2-phosphosulfolactate phosphatase: comB (I41_41750).
(2R)-3-Sulfolactate <=> 3-Sulfopyruvate. (2R)-3-Sulfolactate + NAD+ <=> 3-Sulfopyruvate + NADH + H+ (R07136, EC 1.1.1.37). Catalysed by malate dehydrogenase: mdh.
L-Aspartate <=> 4-Phospho-L-aspartate. ATP + L-Aspartate <=> ADP + 4-Phospho-L-aspartate (R00480, EC 2.7.2.4). Catalysed by aspartate kinase: lysC (I41_12630).
4-Phospho-L-aspartate <=> L-Aspartate 4-semialdehyde. L-Aspartate 4-semialdehyde + Orthophosphate + NADP+ <=> 4-Phospho-L-aspartate + NADPH + H+ (R02291, EC 1.2.1.11). Catalysed by aspartate-semialdehyde dehydrogenase: asd (I41_40800).
L-Xylulose 5-phosphate <=> L-Ribulose 5-phosphate. L-Ribulose 5-phosphate <=> L-Xylulose 5-phosphate (R03244, EC 5.1.3.22). Catalysed by L-ribulose-5-phosphate 3-epimerase: ulaE_1 (I41_16120).
L-Ribulose 5-phosphate <=> D-Xylulose 5-phosphate (R05850, EC 5.1.3.4). Catalysed by L-ribulose-5-phosphate 4-epimerase: araD (I41_10060).
3-Oxopropanoate <=> Acetyl-CoA. 3-Oxopropanoate + CoA + NAD+ <=> Acetyl-CoA + CO2 + NADH + H+ (R00705, EC 1.2.1.18, 1.2.1.27). Catalysed by malonate-semialdehyde dehydrogenase (acetylating) / methylmalonate-semialdehyde dehydrogenase: mmsA (I41_18770).
3-Oxopropanoate <=> Acetyl-CoA. 3-Oxopropanoate + CoA + NADP+ <=> Acetyl-CoA + CO2 + NADPH + H+ (R00706, EC 1.2.1.18). Catalysed by malonate-semialdehyde dehydrogenase (acetylating) / methylmalonate-semialdehyde dehydrogenase: mmsA.
Sirohydrochlorin <=> Nickel-sirohydrochlorin. Sirohydrochlorin + Nickel(2+) <=> Nickel-sirohydrochlorin + 2 H+ (R11626, EC 4.99.1.11). Catalysed by sirohydrochlorin cobalto/nickelchelatase: cbiX (I41_29610).
Nitric oxide <=> Nitrous oxide. 2 Nitric oxide + 2 Ferrocytochrome c + 2 H+ <=> Nitrous oxide + 2 Ferricytochrome c + H2O (R00294, EC 1.7.2.5). Catalysed by nitric oxide reductase subunit B: norB (I41_09420).
Acetaldehyde <=> Acetate. Acetaldehyde + NAD+ + H2O <=> Acetate + NADH + H+ (R00710, EC 1.2.1.3). Catalysed by aldehyde dehydrogenase (NAD+): puuC (I41_17990).
Glycolate <=> Glyoxylate. Glycolate + Oxygen <=> Glyoxylate + Hydrogen peroxide (R00475, EC 1.1.3.15). Catalysed by glycolate dehydrogenase FAD-linked subunit: I41_44590; glycolate dehydrogenase iron-sulfur subunit: lutA_2 (I41_44600).
Glycolate <=> Glyoxylate. Glycolate + Acceptor <=> Glyoxylate + Reduced acceptor (R00476, EC 1.1.99.14). Catalysed by glycolate dehydrogenase FAD-linked subunit: I41_44590; glycolate dehydrogenase iron-sulfur subunit: lutA_2.
Pyruvate <=> Phosphoenolpyruvate. ATP + Pyruvate <=> ADP + Phosphoenolpyruvate (R00200, EC 2.7.1.40). Catalysed by pyruvate kinase: pykF (I41_26890), pyk (I41_35740).
